Valine, leucine, and isoleucine metabolism in an organism or community that the file does not name
Subsystem of E. coli iJR904 (bioasp/meneco-pp), a genome-scale metabolic model of an organism or community that the file does not name. It holds 13 reactions.
The model file names no subsystems; reactions are grouped by the subsystem or pathway that their identifiers have in BiGG, VMH, KEGG or MetaCyc, so a group may be only a fragment of its pathway.

1. Acetolactate synthase, EC 2.2.1.6
   H+ + 2 Pyruvate => CO2 + (S)-2-Acetolactate  (cytosol)

2. Ketol-acid reductoisomerase (2,3-dihydroxy-3-methylbutanoate), EC 1.1.1.383, 1.1.1.86
   (R)-2,3-Dihydroxy-3-methylbutanoate + Nicotinamide adenine dinucleotide phosphate <=> H+ + Nicotinamide adenine dinucleotide phosphate - reduced + (S)-2-Acetolactate  (cytosol)

3. 3-isopropylmalate dehydrogenase, EC 1.1.1.85
   3-Carboxy-2-hydroxy-4-methylpentanoate + Nicotinamide adenine dinucleotide => H+ + 3-Carboxy-4-methyl-2-oxopentanoate + Nicotinamide adenine dinucleotide - reduced  (cytosol)

4. 2-Oxo-4-methyl-3-carboxypentanoate decarboxylation, EC 1.1.1.85
   3-Carboxy-4-methyl-2-oxopentanoate + H+ => CO2 + 4-Methyl-2-oxopentanoate  (cytosol)

5. Leucine transaminase (irreversible), EC 2.6.1.42, 2.6.1.6, 2.6.1.67
   4-Methyl-2-oxopentanoate + glu-L => leu-L + 2-Oxoglutarate  (cytosol)

6. Valine transaminase, EC 2.6.1.42, 2.6.1.6
   2-Oxoglutarate + val-L <=> glu-L + 3-Methyl-2-oxobutanoate  (cytosol)

7. 2-isopropylmalate synthase, EC 2.3.3.13
   3-Methyl-2-oxobutanoate + Acetyl-CoA + H2O => H+ + 3-Carboxy-3-hydroxy-4-methylpentanoate + Coenzyme A  (cytosol)

8. 2-isopropylmalate hydratase, EC 4.2.1.33
   2-Isopropylmaleate + H2O <=> 3-Carboxy-3-hydroxy-4-methylpentanoate  (cytosol)

9. 3-isopropylmalate dehydratase, EC 4.2.1.33
   3-Carboxy-2-hydroxy-4-methylpentanoate <=> 2-Isopropylmaleate + H2O  (cytosol)

10. L-threonine deaminase, EC 4.3.1.19
   thr-L => Ammonium + 2-Oxobutanoate  (cytosol)

11. 2-aceto-2-hydroxybutanoate synthase, EC 2.2.1.6
   2-Oxobutanoate + H+ + Pyruvate => CO2 + (S)-2-Aceto-2-hydroxybutanoate  (cytosol)

12. Ketol-acid reductoisomerase (2-Acetolactate), EC 1.1.1.86
   (S)-2-Aceto-2-hydroxybutanoate + H+ + Nicotinamide adenine dinucleotide phosphate - reduced <=> Nicotinamide adenine dinucleotide phosphate + (R)-2,3-Dihydroxy-3-methylpentanoate  (cytosol)

13. Dihydroxy-acid dehydratase (2,3-dihydroxy-3-methylpentanoate), EC 4.2.1.9
   (R)-2,3-Dihydroxy-3-methylpentanoate => H2O + (S)-3-Methyl-2-oxopentanoate  (cytosol)